A KEGG organism pathway
Organism: Prochlorococcus marinus MIT 9312 (Prokaryotes > Bacteria > Cyanobacteriota > Prochlorococcus)
The steps and any description are KEGG's general ones. This genome's genes are matched to them by orthology.

[Reaction sequence 1]
1. Pyruvate + Thiamin diphosphate => 2-(alpha-Hydroxyethyl)thiamine diphosphate. Pyruvate + Thiamin diphosphate <=> 2-(alpha-Hydroxyethyl)thiamine diphosphate + CO2 (R00014, EC 1.2.4.1). Catalysed by pyruvate dehydrogenase E1 component subunit alpha: PMT9312_1384; pyruvate dehydrogenase E1 component subunit beta: PMT9312_0869.
2. 2-(alpha-Hydroxyethyl)thiamine diphosphate + Enzyme N6-(lipoyl)lysine <=> [Dihydrolipoyllysine-residue acetyltransferase] S-acetyldihydrolipoyllysine + Thiamin diphosphate (R03270, EC 1.2.4.1). Catalysed by pyruvate dehydrogenase E1 component subunit alpha: PMT9312_1384; pyruvate dehydrogenase E1 component subunit beta: PMT9312_0869.
3. [Dihydrolipoyllysine-residue acetyltransferase] S-acetyldihydrolipoyllysine => Acetyl-CoA + Enzyme N6-(dihydrolipoyl)lysine. Acetyl-CoA + Enzyme N6-(dihydrolipoyl)lysine <=> CoA + [Dihydrolipoyllysine-residue acetyltransferase] S-acetyldihydrolipoyllysine (R02569, EC 2.3.1.12). Catalysed by pyruvate dehydrogenase E2 component (dihydrolipoyllysine-residue acetyltransferase): PMT9312_0400.
* Alternative to steps 1-3: Pyruvate => Acetyl-CoA. Pyruvate + CoA + NAD+ <=> Acetyl-CoA + CO2 + NADH + H+ (R00209, EC 1.2.1.104). Catalysed by pyruvate dehydrogenase E1 component subunit alpha: PMT9312_1384; pyruvate dehydrogenase E1 component subunit beta: PMT9312_0869; dihydrolipoyl dehydrogenase: PMT9312_1394; pyruvate dehydrogenase E2 component (dihydrolipoyllysine-residue acetyltransferase): PMT9312_0400.
4. Enzyme N6-(dihydrolipoyl)lysine <=> Enzyme N6-(lipoyl)lysine. Enzyme N6-(dihydrolipoyl)lysine + NAD+ <=> Enzyme N6-(lipoyl)lysine + NADH + H+ (R07618, EC 1.8.1.4). Catalysed by dihydrolipoyl dehydrogenase: PMT9312_1394.

[Reaction sequence 2]
1. Octanoyl-[acp] => [Lipoyl-carrier protein E2]-N6-octanoyl-L-lysine. Octanoyl-[acp] + Lipoyl-carrier protein E2 <=> [Lipoyl-carrier protein E2]-N6-octanoyl-L-lysine + Acyl-carrier protein (R12427, EC 2.3.1.181). Catalysed by lipoyl(octanoyl) transferase: PMT9312_0397.
2. [Lipoyl-carrier protein E2]-N6-octanoyl-L-lysine => Enzyme N6-(dihydrolipoyl)lysine. [Lipoyl-carrier protein E2]-N6-octanoyl-L-lysine + [Fe-S] cluster scaffold protein carrying a [4Fe-4S]2+ cluster + 2 S-Adenosyl-L-methionine + 2 Reduced [2Fe-2S] ferredoxin + 8 H+ <=> Enzyme N6-(dihydrolipoyl)lysine + [Fe-S] cluster scaffold protein + 2 Hydrogen sulfide + 4 Fe2+ + 2 L-Methionine + 2 5'-Deoxyadenosine + 2 Oxidized [2Fe-2S] ferredoxin (R12423, EC 2.8.1.8). Catalysed by lipoyl synthase: PMT9312_1107, PMT9312_1606.
3. From the substrate of step 1: Octanoyl-[acp] => [Glycine cleavage system H]-N6-octanoyl-L-lysine. Octanoyl-[acp] + Glycine cleavage system H <=> [Glycine cleavage system H]-N6-octanoyl-L-lysine + Acyl-carrier protein (R12428, EC 2.3.1.181). Catalysed by lipoyl(octanoyl) transferase: PMT9312_0397.
4. [Glycine cleavage system H]-N6-octanoyl-L-lysine => Dihydrolipoylprotein. [Glycine cleavage system H]-N6-octanoyl-L-lysine + [Fe-S] cluster scaffold protein carrying a [4Fe-4S]2+ cluster + 2 S-Adenosyl-L-methionine + 2 Reduced [2Fe-2S] ferredoxin + 8 H+ <=> Dihydrolipoylprotein + [Fe-S] cluster scaffold protein + 2 Hydrogen sulfide + 4 Fe2+ + 2 L-Methionine + 2 5'-Deoxyadenosine + 2 Oxidized [2Fe-2S] ferredoxin (R12424, EC 2.8.1.8). Catalysed by lipoyl synthase: PMT9312_1107, PMT9312_1606.

[Reaction sequence 3]
1. Glycine + Lipoylprotein <=> [Protein]-S8-aminomethyldihydrolipoyllysine + CO2 (R03425, EC 1.4.4.2). Catalysed by glycine cleavage system P protein (glycine dehydrogenase): PMT9312_1760.
2. [Protein]-S8-aminomethyldihydrolipoyllysine + Tetrahydrofolate <=> Dihydrolipoylprotein + 5,10-Methylenetetrahydrofolate + Ammonia (R04125, EC 2.1.2.10). Catalysed by glycine cleavage system T protein (aminomethyltransferase): PMT9312_1780.
3. Dihydrolipoylprotein <=> Lipoylprotein. Dihydrolipoylprotein + NAD+ <=> Lipoylprotein + NADH + H+ (R03815, EC 1.8.1.4). Catalysed by dihydrolipoyl dehydrogenase: PMT9312_1394.
4. From the substrate of step 2: Glycine + Tetrahydrofolate => Ammonia + 5,10-Methylenetetrahydrofolate. Glycine + Tetrahydrofolate + NAD+ <=> 5,10-Methylenetetrahydrofolate + Ammonia + CO2 + NADH + H+ (R01221, EC 1.4.1.27). Catalysed by glycine cleavage system P protein (glycine dehydrogenase): PMT9312_1760; dihydrolipoyl dehydrogenase: PMT9312_1394; glycine cleavage system T protein (aminomethyltransferase): PMT9312_1780; glycine cleavage system H protein: PMT9312_1761.

[Further reactions]
* (R)-Lipoate => Lipoyl-AMP. ATP + (R)-Lipoate <=> Diphosphate + Lipoyl-AMP (R07770, EC 6.3.1.20). Catalysed by lipoate---protein ligase: PMT9312_0539.
* Octanoic acid => [Lipoyl-carrier protein E2]-N6-octanoyl-L-lysine. ATP + Octanoic acid + Lipoyl-carrier protein E2 <=> [Lipoyl-carrier protein E2]-N6-octanoyl-L-lysine + AMP + Diphosphate (R12429, EC 6.3.1.20). Catalysed by lipoate---protein ligase: PMT9312_0539.
* (R)-Lipoate => Lipoylprotein. ATP + (R)-Lipoate + Glycine cleavage system H <=> Lipoylprotein + AMP + Diphosphate (R12433, EC 6.3.1.20). Catalysed by lipoate---protein ligase: PMT9312_0539.
* Dihydrolipoate => Dihydrolipoyl-AMP. ATP + Dihydrolipoate <=> Dihydrolipoyl-AMP + Diphosphate (R12434). Catalysed by lipoate---protein ligase: PMT9312_0539.
* (R)-Lipoate => Enzyme N6-(lipoyl)lysine. ATP + (R)-Lipoate + Lipoyl-carrier protein E2 <=> Enzyme N6-(lipoyl)lysine + AMP + Diphosphate (R12449, EC 6.3.1.20). Catalysed by lipoate---protein ligase: PMT9312_0539.

The pathway described above: Lipoic acid metabolism - Prochlorococcus marinus MIT 9312
KEGG pathway pmi00785
Class: Metabolism > Metabolism of cofactors and vitamins

[Modules complete in this genome]
* Glycine cleavage system (M00621)
* Pyruvate oxidation, pyruvate => acetyl-CoA (M00307)
* Lipoic acid biosynthesis, plants and bacteria, octanoyl-ACP => dihydrolipoyl-E2/H (M00881)
